Nucleotides in an organism or community that the file does not name
Subsystem of SRR9220134.asm1 (Gibbons-Lab/2021_microbiome_course_data), a genome-scale metabolic model of an organism or community that the file does not name. It holds 7 reactions and 7 genes.
The model file names no subsystems; reactions are grouped by the subsystem or pathway that their identifiers have in BiGG, VMH, KEGG or MetaCyc, so a group may be only a fragment of its pathway.

- DAMP + DATP ⇌ 2 DADP in the cytosol. Adenylate kinase (d form), encoded by k141_240_6. MetaNetX MNXR95454.
- H2O + 3'-Phosphoadenylyl sulfate → Adenosine 5'-phosphosulfate + Phosphate in the cytosol. 3'-Phospho-5'-adenylyl sulfate 3'-phosphohydrolase (EC 3.1.3.7), encoded by k141_18_18. KEGG R00508; MetaNetX MNXR96322.
- CMP + CTP ⇌ 2 CDP in the cytosol. Adenylate kinase, encoded by k141_240_6. MetaNetX MNXR96876.
- CTP + DCMP ⇌ CDP + DCDP in the cytosol. Adenylate kinase, encoded by k141_240_6. MetaNetX MNXR97054.
- DUDP + H2O → DUMP + H+ + Phosphate in the cytosol. Nucleoside-diphosphatase (dUDP) (EC 3.6.1.23), encoded by k141_264_26. MetaNetX MNXR101932.
- ATP + DIDP; 2'-deoxyinosine-5'-diphosphate(3-) ⇌ ADP + DITP(4-) in the cytosol. Nucleoside-diphosphate kinase (ATP dIDP) (EC 2.7.4.6), encoded by k141_139_65. Rhea 30939, 30940; KEGG R03530; MetaNetX MNXR101934.
- ATP + H+ + Sulfate → Adenosine 5'-phosphosulfate + Diphosphate in the cytosol. Sulfate adenylyltransferase (EC 2.7.7.4), encoded by k141_74_97 or (k141_74_98 and k141_74_99). Rhea 18133, 18134; KEGG R00529; MetaNetX MNXR104240.

Genes: k141_240_6, k141_18_18, k141_264_26, k141_139_65, k141_74_97, k141_74_98, k141_74_99